One subsystem of AGORA2 Bacillus mycoides BHP, a genome-scale metabolic model of Bacillus mycoides BHP, version 2.01: 15 reactions and 18 genes.

- 2 Acetyl-CoA <-> Acetoacetyl-CoA + CoA in the cytosol. Acetyl Coenzyme A C-Acetyltransferase (EC 2.3.1.9), encoded by Bacillus_mycoides_BHP__.RAST.CDS.2565 or (Bacillus_mycoides_BHP__.RAST.CDS.686 or Bacillus_mycoides_BHP__.RAST.CDS.1228 or Bacillus_mycoides_BHP__.RAST.CDS.2238) or (Bacillus_mycoides_BHP__.RAST.CDS.2238 or Bacillus_mycoides_BHP__.RAST.CDS.1228 or Bacillus_mycoides_BHP__.RAST.CDS.686).
- chorismate + L-glutamine -> anthranilate + L-glutamate + H+ + Pyruvate in the cytosol. anthranilate synthase (EC 4.1.3.27), encoded by Bacillus_mycoides_BHP__.RAST.CDS.3887 and Bacillus_mycoides_BHP__.RAST.CDS.3886.
- anthranilate + 5-Phospho-alpha-D-ribose 1-diphosphate -> Diphosphate + N-(5-Phospho-D-ribosyl)anthranilate in the cytosol. anthranilate phosphoribosyltransferase (EC 2.4.2.18), encoded by Bacillus_mycoides_BHP__.RAST.CDS.3888.
- N-(5-Phospho-D-ribosyl)anthranilate <-> 1-(2-Carboxyphenylamino)-1-deoxy-D-ribulose 5-phosphate in the cytosol. phosphoribosylanthranilate isomerase (EC 5.3.1.24), encoded by Bacillus_mycoides_BHP__.RAST.CDS.3890.
- 1-(2-Carboxyphenylamino)-1-deoxy-D-ribulose 5-phosphate + H+ -> C-(3-Indolyl)-glycerol 3-phosphate + CO2 + H2O in the cytosol. indole-3-glycerol-phosphate synthase (EC 4.1.1.48), encoded by Bacillus_mycoides_BHP__.RAST.CDS.3889.
- C-(3-Indolyl)-glycerol 3-phosphate + L-serine -> Glyceraldehyde 3-phosphate + H2O + L-tryptophan in the cytosol. tryptophan synthase (indoleglycerol phosphate) (EC 4.2.1.20), encoded by Bacillus_mycoides_BHP__.RAST.CDS.3892 and Bacillus_mycoides_BHP__.RAST.CDS.3891.
- C-(3-Indolyl)-glycerol 3-phosphate <-> Glyceraldehyde 3-phosphate + Indole in the cytosol. (1S,2R)-1-C-(indol-3-yl)glycerol 3-phosphate (EC 4.2.1.20), encoded by Bacillus_mycoides_BHP__.RAST.CDS.3891 and Bacillus_mycoides_BHP__.RAST.CDS.3892.
- Indole + L-serine -> H2O + L-tryptophan in the cytosol. tryptophan synthase (indole) (EC 4.2.1.122, 4.2.1.20), encoded by Bacillus_mycoides_BHP__.RAST.CDS.3892 and Bacillus_mycoides_BHP__.RAST.CDS.3891.
- O2 + L-tryptophan -> CO2 + H2O + Indole-3-acetamide in the cytosol. Tryptophan 2-monooxygenase (EC 1.13.12.3), encoded by Bacillus_mycoides_BHP__.RAST.CDS.4549 or Bacillus_mycoides_BHP__.RAST.CDS.4640.
- O2 + L-tryptophan -> N-formyl-L-kynurenine in the cytosol. L-Tryptophan:Oxygen 2, 3-Oxidoreductase (Decyclizing) (EC 1.13.11.11, 1.13.11.52), encoded by Bacillus_mycoides_BHP__.RAST.CDS.5407.
- N-formyl-L-kynurenine + H2O -> L-kynurenine + Formate + H+ in the cytosol. N-Formyl-L-Kynurenine Amidohydrolase (EC 3.5.1.9), encoded by Bacillus_mycoides_BHP__.RAST.CDS.5408 or Bacillus_mycoides_BHP__.RAST.CDS.3070.
- chorismate + Ammonium -> anthranilate + H2O + H+ + Pyruvate in the cytosol. anthranilate synthase 2 (EC 4.1.3.27), encoded by Bacillus_mycoides_BHP__.RAST.CDS.3887 and Bacillus_mycoides_BHP__.RAST.CDS.3886.
- H2O + 3-hydroxy-L-kynurenine -> 3-hydroxyanthranilate + L-alanine in the cytosol. 3-Hydroxy-L-Kynurenine Hydrolase (EC 3.7.1.3), encoded by Bacillus_mycoides_BHP__.RAST.CDS.5409.
- 3-hydroxyanthranilate + O2 -> cis,cis-2-amino-3-(3-oxoprop-1-enyl)but-2-enedioate + H+ in the cytosol. 3-Hydroxyanthranilate 3, 4-Dioxygenase (EC 1.13.11.6), encoded by Bacillus_mycoides_BHP__.RAST.CDS.4696.
- cis,cis-2-amino-3-(3-oxoprop-1-enyl)but-2-enedioate -> H2O + H+ + quinolinate(2-) in the cytosol. Quinolinate Synthase (Eukaryotic), encoded by Bacillus_mycoides_BHP__.RAST.CDS.4696.

Genes: Bacillus_mycoides_BHP__.RAST.CDS.4696, Bacillus_mycoides_BHP__.RAST.CDS.2565, Bacillus_mycoides_BHP__.RAST.CDS.686, Bacillus_mycoides_BHP__.RAST.CDS.1228, Bacillus_mycoides_BHP__.RAST.CDS.2238, Bacillus_mycoides_BHP__.RAST.CDS.3888, Bacillus_mycoides_BHP__.RAST.CDS.3887, Bacillus_mycoides_BHP__.RAST.CDS.3886, Bacillus_mycoides_BHP__.RAST.CDS.5408, Bacillus_mycoides_BHP__.RAST.CDS.3070, Bacillus_mycoides_BHP__.RAST.CDS.5409, Bacillus_mycoides_BHP__.RAST.CDS.3889, Bacillus_mycoides_BHP__.RAST.CDS.4549, Bacillus_mycoides_BHP__.RAST.CDS.4640, Bacillus_mycoides_BHP__.RAST.CDS.3890, Bacillus_mycoides_BHP__.RAST.CDS.5407, Bacillus_mycoides_BHP__.RAST.CDS.3892, Bacillus_mycoides_BHP__.RAST.CDS.3891

Subsystem: Tryptophan metabolism